Alanine, aspartate and glutamate metabolism in Lacticaseibacillus rhamnosus
Subsystem of Lactobacillus rhamnosus L35 (Tjmoutinho/Lactobacillus), a genome-scale metabolic model of Lacticaseibacillus rhamnosus. It holds 12 reactions and 13 genes.
The model file names no subsystems; reactions are grouped by the subsystem or pathway that their identifiers have in BiGG, VMH, KEGG or MetaCyc, so a group may be only a fragment of its pathway.

1. Succinate-semialdehyde:NADP+ oxidoreductase (rxn00509_c), EC 1.2.1.16, 1.2.1.79
   H2O + NADP + 4-Oxobutanoate -> NADPH + Succinate + 2 H+  (cytosol)
   Genes: 1390383_._3_._peg_._412

2. N-Acetyl-L-aspartate amidohydrolase (rxn00345_c), EC 3.5.1.15
   H2O + N-Acetyl-L-aspartate <-> Acetate + L-Aspartate  (cytosol)
   Genes: 1390383_._3_._peg_._2573

3. L-Aspartate:2-oxoglutarate aminotransferase (rxn00260_c), EC 2.6.1.1
   2-Oxoglutarate + L-Aspartate <-> L-Glutamate + Oxaloacetate  (cytosol)
   Genes: 1390383_._3_._peg_._2088 or 1390383_._3_._peg_._979

4. L-Glutamate:ammonia ligase (ADP-forming) (rxn00187_c), EC 6.3.1.2
   ATP + NH3 + L-Glutamate -> ADP + Phosphate + L-Glutamine + H+  (cytosol)
   Genes: 1390383_._3_._peg_._809

5. L-Glutamate:NADP+ oxidoreductase (transaminating) (rxn00085_c), EC 1.4.1.13
   NADP + 2 L-Glutamate <-> NADPH + 2-Oxoglutarate + L-Glutamine + H+  (cytosol)
   Genes: 1390383_._3_._peg_._2887 and 1390383_._3_._peg_._2888

6. L-Glutamate:NADP+ oxidoreductase (deaminating) (rxn00184_c), EC 1.4.1.3, 1.4.1.4
   H2O + NADP + L-Glutamate <-> NADPH + NH3 + 2-Oxoglutarate + H+  (cytosol)
   Genes: 1390383_._3_._peg_._1889

7. L-Citrulline:L-aspartate ligase (AMP-forming) (rxn01434_c), EC 6.3.4.5
   ATP + L-Aspartate + Citrulline <-> PPi + AMP + 2 H+ + L-Argininosuccinate  (cytosol)
   Genes: 1390383_._3_._peg_._2516

8. 2-(Nomega-L-arginino)succinate arginine-lyase (fumarate-forming) (rxn00802_c), EC 4.3.2.1
   L-Argininosuccinate <-> L-Arginine + Fumarate  (cytosol)
   Genes: 1390383_._3_._peg_._2515

9. L-Aspartate ammonia-lyase (rxn00347_c), EC 3.5.1.38, 4.3.1.1
   L-Aspartate <-> NH3 + Fumarate  (cytosol)
   Genes: 1390383_._3_._peg_._2465

10. Succinate-semialdehyde:NAD+ oxidoreductase (rxn00508_c), EC 1.2.1.16, 1.2.1.24
   H2O + NAD + 4-Oxobutanoate -> NADH + Succinate + 2 H+  (cytosol)
   Genes: 1390383_._3_._peg_._412

11. Carbon-dioxide:ammonia ligase (ADP-forming,carbamate-phosphorylating) (rxn00113_c), EC 6.3.4.16, 6.3.4.16-
   H2O + 2 ATP + CO2 + NH3 <-> 2 ADP + Phosphate + 3 H+ + Carbamoylphosphate  (cytosol)
   Genes: 1390383_._3_._peg_._2869

12. L-Asparagine amidohydrolase (rxn00342_c), EC 3.5.1.1, 3.5.1.38
   H2O + L-Asparagine -> NH3 + L-Aspartate  (cytosol)
   Genes: 1390383_._3_._peg_._381